One subsystem of Path2Models BMID000000140209, a genome-scale metabolic model of Frankia sp. (strain EuI1c): 3 reactions and 15 genes.
The model assigns no subsystems; reactions are grouped by the KEGG pathway of their KEGG reaction, so a group may be only a fragment of its pathway. Arrows are two-way because the pipeline did not curate directions.

- H(+) + beta-D-glucose 6-phosphate(2-) + ADP <-> ATP + D-glucopyranose in the intracellular. ATP:D-glucose 6-phosphotransferase (EC 2.7.1.1, 2.7.1.2), encoded by FraEuI1c_0990 or FraEuI1c_1808 or FraEuI1c_2586.
- 2 H(+) + flavin mononucleotide + NADPH <-> FMNH2 + NADP(+) in the intracellular. FMNH2:NADP+ oxidoreductase (EC 1.5.1.-, 1.5.1.29, 1.5.1.38, 1.5.1.39), encoded by FraEuI1c_5787 or FraEuI1c_6726 or MetaCyc_GHN6_42_MONOMER or MetaCyc_GHN6_2440_MONOMER or MetaCyc_GHN6_5827_MONOMER or MetaCyc_GHN6_6775_MONOMER.
- 2 H(+) + NADH(2-) + flavin mononucleotide <-> FMNH2 + NAD(+) in the intracellular. FMNH2:NAD+ oxidoreductase (EC 1.5.1.-, 1.5.1.29, 1.5.1.39, 1.5.1.41, 1.5.1.42), encoded by FraEuI1c_4561 or FraEuI1c_5787 or FraEuI1c_6726 or MetaCyc_GHN6_3599_MONOMER or MetaCyc_GHN6_4159_MONOMER or MetaCyc_GHN6_4458_MONOMER or MetaCyc_GHN6_4707_MONOMER or MetaCyc_GHN6_4708_MONOMER.

Genes: FraEuI1c_0990, FraEuI1c_1808, FraEuI1c_2586, FraEuI1c_5787, FraEuI1c_6726, MetaCyc_GHN6_42_MONOMER, MetaCyc_GHN6_2440_MONOMER, MetaCyc_GHN6_5827_MONOMER, MetaCyc_GHN6_6775_MONOMER, FraEuI1c_4561, MetaCyc_GHN6_3599_MONOMER, MetaCyc_GHN6_4159_MONOMER, MetaCyc_GHN6_4458_MONOMER, MetaCyc_GHN6_4707_MONOMER, MetaCyc_GHN6_4708_MONOMER

Subsystem: Butirosin and neomycin biosynthesis